2702.462 (emmamglass/bacterialvaginosis_interactions): Selenocompound metabolism
Organism: Gardnerella vaginalis
4 reactions and 11 genes.
The model file names no subsystems; reactions are grouped by the subsystem or pathway that their identifiers have in BiGG, VMH, KEGG or MetaCyc, so a group may be only a fragment of its pathway.
Gene identifiers with a prefix, such as rpe:RPE_1761, appear to be sequence matches in KEGG and can belong to other species.

1. ATP:selenate adenylyltransferase, EC 2.7.7.4
   Selenate + ATP <=> PPi + Adenylylselenate  (cytosol)
   Genes: rpe:RPE_1761 or abq:ABAZ39_06030 or pmob:HG718_01310 or gak:X907_0578 or azt:TSH58p_03810

2. Hydrogen selenide:NADP+ oxidoreductase, EC 1.8.1.-, 1.8.1.9
   Selenite + 3 NADPH + 4 H+ <=> Selenide + 3 H2O + 3 NADP  (cytosol)
   Genes: fll:EI427_00450 or paek:D3873_09615 or gva:HMPREF0424_0054 or mter:4434518_02166

3. methaneselenol:NADP+ oxidoreductase, EC 1.8.1.9
   Methylselenic acid + 2 NADPH + 3 H+ <=> Methaneselenol + 2 H2O + 2 NADP  (cytosol)
   Genes: fll:EI427_00450 or paek:D3873_09615 or gva:HMPREF0424_0054 or mter:4434518_02166

4. 5-methyltetrahydropteroyltri-L-glutamate:L-selenohomocysteine Se-methyltransferase, EC 2.1.1.13, 2.1.1.14
   5-Methyltetrahydropteroyltri-L-glutamate + Selenohomocysteine <=> Tetrahydropteroyltri-L-glutamate + Selenomethionine  (cytosol)
   Genes: daa:AKL17_2636 or gva:HMPREF0424_0934

Genes: rpe:RPE_1761, abq:ABAZ39_06030, pmob:HG718_01310, gak:X907_0578, azt:TSH58p_03810, fll:EI427_00450, paek:D3873_09615, gva:HMPREF0424_0054, mter:4434518_02166, daa:AKL17_2636, gva:HMPREF0424_0934